A KEGG organism pathway
Organism: Ruminiclostridium papyrosolvens (Prokaryotes > Bacteria > Clostridia > Ruminiclostridium) (part 2 of 2)
Derived from the reference map by orthology, which does not show that the pathway is active here.

[Further reactions]
- L-Glutamate + L-Cysteine => gamma-L-Glutamyl-L-cysteine. ATP + L-Glutamate + L-Cysteine <=> ADP + Orthophosphate + gamma-L-Glutamyl-L-cysteine (R00894, EC 6.3.2.2). Catalysed by glutamate---cysteine ligase: gshA (P0092_11310).
- trans,trans-Farnesyl diphosphate <=> di-trans,poly-cis-Undecaprenyl diphosphate. trans,trans-Farnesyl diphosphate + 8 Isopentenyl diphosphate <=> di-trans,poly-cis-Undecaprenyl diphosphate + 8 Diphosphate (R06447, EC 2.5.1.31). Catalysed by undecaprenyl diphosphate synthase: P0092_07535.
- Acyl-carrier protein + Malonyl-CoA <=> Malonyl-[acyl-carrier protein]. Malonyl-CoA + Acyl-carrier protein <=> CoA + Malonyl-[acyl-carrier protein] (R01626, EC 2.3.1.39). Catalysed by [acyl-carrier-protein] S-malonyltransferase: fabD (P0092_10180), P0092_10905, fabD (P0092_15740).
- Acetyl-CoA <=> Malonyl-CoA. ATP + Acetyl-CoA + HCO3- <=> ADP + Orthophosphate + Malonyl-CoA (R00742, EC 6.4.1.2). Catalysed by acetyl-CoA carboxylase, biotin carboxylase subunit: accC (P0092_17800); acetyl-CoA carboxylase carboxyl transferase subunit alpha: P0092_17790; acetyl-CoA carboxylase carboxyl transferase subunit beta: accD (P0092_17795); acetyl-CoA carboxylase biotin carboxyl carrier protein: accB (P0092_17805).
- Acetate <=> Acetyl-CoA. ATP + Acetate + CoA <=> AMP + Diphosphate + Acetyl-CoA (R00235, EC 6.2.1.1). Catalysed by acetyl-CoA synthetase: P0092_06985, P0092_07770.
- cis-beta-D-Glucosyl-2-hydroxycinnamate <=> cis-2-Hydroxycinnamate. cis-beta-D-Glucosyl-2-hydroxycinnamate + H2O <=> cis-2-Hydroxycinnamate + D-Glucose (R04998, EC 3.2.1.21). Catalysed by beta-glucosidase: P0092_01105, P0092_04490, P0092_21510; beta-glucosidase: P0092_02145.
- Malonyl-CoA <=> Dodecanoyl-[acyl-carrier protein]. Malonyl-CoA + Acetyl-CoA <=> Dodecanoyl-[acyl-carrier protein] (R11671). Catalysed by 3-oxoacyl-[acyl-carrier protein] reductase: P0092_01615, fabG (P0092_10185), P0092_14020; [acyl-carrier-protein] S-malonyltransferase: fabD, P0092_10905.
- L-Aspartate <=> Oxaloacetate. L-Aspartate + 2-Oxoglutarate <=> Oxaloacetate + L-Glutamate (R00355, EC 2.6.1.1). Catalysed by aspartate aminotransferase: P0092_13325.
- Phosphoenolpyruvate + Glycerone <=> Pyruvate + Glycerone phosphate (R01012, EC 2.7.1.121). Catalysed by phosphoenolpyruvate---glycerone phosphotransferase subunit DhaK: P0092_11335.
- Glycerone phosphate <=> sn-Glycerol 1-phosphate. sn-Glycerol 1-phosphate + NAD+ <=> Glycerone phosphate + NADH + H+ (R05679, EC 1.1.1.261). Catalysed by glycerol-1-phosphate dehydrogenase [NAD(P)+]: P0092_04275.
- 2,3-Bis-(O-geranylgeranyl)-sn-glycerol 1-phosphate <=> 2,3-Bis-(O-phytanyl)-sn-glycerol 1-phosphate. 2,3-Bis-(O-phytanyl)-sn-glycerol 1-phosphate + 8 NAD+ <=> 2,3-Bis-(O-geranylgeranyl)-sn-glycerol 1-phosphate + 8 NADH + 8 H+ (R10325, EC 1.3.1.101). Catalysed by digeranylgeranylglycerophospholipid reductase: P0092_17605.
- 2,3-Bis-(O-geranylgeranyl)-sn-glycerol 1-phosphate <=> 2,3-Bis-(O-phytanyl)-sn-glycerol 1-phosphate. 2,3-Bis-(O-phytanyl)-sn-glycerol 1-phosphate + 8 NADP+ <=> 2,3-Bis-(O-geranylgeranyl)-sn-glycerol 1-phosphate + 8 NADPH + 8 H+ (R10326, EC 1.3.1.101). Catalysed by digeranylgeranylglycerophospholipid reductase: P0092_17605.
- 2,3-Bis-(O-geranylgeranyl)-sn-glycerol 1-phosphate <=> 2,3-Bis-(O-phytanyl)-sn-glycerol 1-phosphate. 2,3-Bis-(O-phytanyl)-sn-glycerol 1-phosphate + Acceptor <=> 2,3-Bis-(O-geranylgeranyl)-sn-glycerol 1-phosphate + Reduced acceptor (R10331, EC 1.3.7.11). Catalysed by digeranylgeranylglycerophospholipid reductase: P0092_17605.
- Glycerone phosphate <=> sn-Glycerol 1-phosphate. sn-Glycerol 1-phosphate + NADP+ <=> Glycerone phosphate + NADPH + H+ (R05680, EC 1.1.1.261). Catalysed by glycerol-1-phosphate dehydrogenase [NAD(P)+]: P0092_04275.
- Pyruvate <=> Phosphoenolpyruvate. ATP + Pyruvate <=> ADP + Phosphoenolpyruvate (R00200, EC 2.7.1.40). Catalysed by pyruvate kinase: pyk (P0092_03865).
- Pyruvate <=> Acetyl-CoA. 2 Reduced ferredoxin + Acetyl-CoA + CO2 + 2 H+ <=> 2 Oxidized ferredoxin + Pyruvate + CoA (R01196, EC 1.2.7.1, 1.2.7.11). Catalysed by pyruvate ferredoxin oxidoreductase alpha subunit: P0092_21640; pyruvate ferredoxin oxidoreductase beta subunit: P0092_21635; pyruvate ferredoxin oxidoreductase delta subunit: P0092_21645; pyruvate ferredoxin oxidoreductase gamma subunit: P0092_21650; 2-oxoglutarate/2-oxoacid ferredoxin oxidoreductase subunit beta: P0092_08460; pyruvate-ferredoxin/flavodoxin oxidoreductase: nifJ (P0092_00090), nifJ (P0092_16655).
- Oxaloacetate <=> Phosphoenolpyruvate. GTP + Oxaloacetate <=> GDP + Phosphoenolpyruvate + CO2 (R00431, EC 4.1.1.32). Catalysed by phosphoenolpyruvate carboxykinase (GTP): P0092_01140.
- Oxaloacetate <=> Phosphoenolpyruvate. ITP + Oxaloacetate <=> IDP + Phosphoenolpyruvate + CO2 (R00726, EC 4.1.1.32). Catalysed by phosphoenolpyruvate carboxykinase (GTP): P0092_01140.
- Dopamine <=> 3,4-Dihydroxyphenylacetaldehyde. Dopamine + H2O + Oxygen <=> 3,4-Dihydroxyphenylacetaldehyde + Ammonia + Hydrogen peroxide (R04300, EC 1.4.3.4). Catalysed by monoamine oxidase: P0092_12315.
- L-Tyrosine <=> 3-(4-Hydroxyphenyl)pyruvate. L-Tyrosine + 2-Oxoglutarate <=> 3-(4-Hydroxyphenyl)pyruvate + L-Glutamate (R00734, EC 2.6.1.1, 2.6.1.9). Catalysed by histidinol-phosphate aminotransferase: hisC; aspartate aminotransferase: P0092_13325.
- Dimethylallyl diphosphate <=> tRNA containing 6-isopentenyladenosine. Dimethylallyl diphosphate + tRNA adenine <=> Diphosphate + tRNA containing 6-isopentenyladenosine (R01122, EC 2.5.1.75). Catalysed by tRNA dimethylallyltransferase: miaA (P0092_11845).
- Dimethylallyl diphosphate <=> 1-Hydroxy-2-methyl-2-butenyl 4-diphosphate. Dimethylallyl diphosphate + 2 Oxidized ferredoxin + H2O <=> 1-Hydroxy-2-methyl-2-butenyl 4-diphosphate + 2 Reduced ferredoxin + 2 H+ (R08210, EC 1.17.7.4). Catalysed by 4-hydroxy-3-methylbut-2-en-1-yl diphosphate reductase: P0092_12045.
- Isochorismate <=> Salicylate. Isochorismate <=> Salicylate + Pyruvate (R06602, EC 4.2.99.21). Catalysed by salicylate synthetase: P0092_11145.
- 2-Oxoglutarate <=> Succinyl-CoA. 2 Reduced ferredoxin + Succinyl-CoA + CO2 + 2 H+ <=> 2 Oxidized ferredoxin + 2-Oxoglutarate + CoA (R01197, EC 1.2.7.11, 1.2.7.3). Catalysed by 2-oxoglutarate/2-oxoacid ferredoxin oxidoreductase subunit beta: P0092_08460; 2-oxoglutarate ferredoxin oxidoreductase subunit delta: P0092_08450; 2-oxoglutarate ferredoxin oxidoreductase subunit gamma: P0092_08465.
- L-Glutamate <=> 2-Oxoglutarate. 2 L-Glutamate + NADP+ <=> L-Glutamine + 2-Oxoglutarate + NADPH + H+ (R00114, EC 1.4.1.13). Catalysed by glutamate synthase (NADPH) small chain: gltA (P0092_03945).
- L-Glutamate <=> L-Glutamyl 5-phosphate. ATP + L-Glutamate <=> ADP + L-Glutamyl 5-phosphate (R00239, EC 2.7.2.11). Catalysed by glutamate 5-kinase: proB (P0092_19535).
- L-Glutamate <=> N-Acetyl-L-glutamate. Acetyl-CoA + L-Glutamate <=> CoA + N-Acetyl-L-glutamate (R00259, EC 2.3.1.1). Catalysed by glutamate N-acetyltransferase / amino-acid N-acetyltransferase: argJ (P0092_14060).
- N-Acetyl-L-glutamate <=> N-Acetyl-L-glutamate 5-phosphate. ATP + N-Acetyl-L-glutamate <=> ADP + N-Acetyl-L-glutamate 5-phosphate (R02649, EC 2.7.2.8). Catalysed by acetylglutamate kinase: argB (P0092_19780).
- 3-Phospho-D-glycerate <=> 3-Phospho-D-glyceroyl phosphate. ATP + 3-Phospho-D-glycerate <=> ADP + 3-Phospho-D-glyceroyl phosphate (R01512, EC 2.7.2.3). Catalysed by phosphoglycerate kinase: tpiA (P0092_15340).
- 3-Phospho-D-glycerate <=> 3-Phosphonooxypyruvate. 3-Phospho-D-glycerate + NAD+ <=> 3-Phosphonooxypyruvate + NADH + H+ (R01513, EC 1.1.1.95). Catalysed by D-3-phosphoglycerate dehydrogenase / 2-oxoglutarate reductase: P0092_03295, P0092_18020.
- O-Phospho-L-serine <=> 3-Phosphonooxypyruvate. O-Phospho-L-serine + 2-Oxoglutarate <=> 3-Phosphonooxypyruvate + L-Glutamate (R04173, EC 2.6.1.52). Catalysed by phosphoserine aminotransferase: serC (P0092_18025).
- L-Cystathionine <=> L-Homocysteine. L-Cystathionine + H2O <=> L-Homocysteine + Ammonia + Pyruvate (R01286, EC 4.4.1.13). Catalysed by cysteine-S-conjugate beta-lyase: P0092_10345; cysteine-S-conjugate beta-lyase: P0092_20610.
- L-Homocysteine <=> L-Methionine. 5-Methyltetrahydrofolate + L-Homocysteine <=> Tetrahydrofolate + L-Methionine (R00946, EC 2.1.1.13). Catalysed by 5-methyltetrahydrofolate--homocysteine methyltransferase: P0092_04350, P0092_06015; methionine synthase / methylenetetrahydrofolate reductase (NADH): P0092_04345.
- 2-(2'-Methylthio)ethylmalic acid <=> 3-(2'-Methylthio)ethylmalic acid (R08620, EC 4.2.1.170). Catalysed by 3-isopropylmalate/(R)-2-methylmalate dehydratase large subunit: leuC.
- 2-Oxo-5-methylthiopentanoic acid <=> Homomethionine. 2-Oxo-5-methylthiopentanoic acid + L-Amino acid <=> Homomethionine + 2-Oxo acid (R08622, EC 2.6.1.-). Catalysed by branched-chain amino acid aminotransferase: P0092_12455, P0092_12805.
- D-Glycerate <=> 2-Phospho-D-glycerate. D-Glycerate + ATP <=> 2-Phospho-D-glycerate + ADP (R08572, EC 2.7.1.165). Catalysed by glycerate 2-kinase: P0092_17910.
- 2-Phospho-D-glycerate <=> Phosphoenolpyruvate. 2-Phospho-D-glycerate <=> Phosphoenolpyruvate + H2O (R00658, EC 4.2.1.11). Catalysed by enolase 1/2/3: eno (P0092_15305).
- 2-Phospho-D-glycerate <=> 3-Phospho-D-glycerate (R01518, EC 5.4.2.12). Catalysed by 2,3-bisphosphoglycerate-independent phosphoglycerate mutase: P0092_00885, gpmI (P0092_15335); 2,3-bisphosphoglycerate-independent phosphoglycerate mutase: P0092_14275.
- Ammonia <=> L-Glutamine. L-Glutamine + H2O <=> L-Glutamate + Ammonia (R00256, EC 6.3.5.5). Catalysed by carbamoyl-phosphate synthase large subunit: carB; carbamoyl-phosphate synthase small subunit: P0092_09810, carA.
- L-Proline <=> (S)-1-Pyrroline-5-carboxylate. L-Proline + NAD+ <=> (S)-1-Pyrroline-5-carboxylate + NADH + H+ (R01248, EC 1.5.1.2). Catalysed by pyrroline-5-carboxylate reductase: proC (P0092_12180).
- L-Proline <=> (S)-1-Pyrroline-5-carboxylate. L-Proline + NADP+ <=> (S)-1-Pyrroline-5-carboxylate + NADPH + H+ (R01251, EC 1.5.1.2). Catalysed by pyrroline-5-carboxylate reductase: proC.
- ATP + Glycerol <=> ADP + sn-Glycerol 3-phosphate (R00847, EC 2.7.1.30). Catalysed by glycerol kinase: glpK (P0092_03585), glpK (P0092_11700).
- Links Glycerol and Glycerone. Glycerol + NAD+ <=> Glycerone + NADH + H+ (R01034, EC 1.1.1.6). Catalysed by glycerol dehydrogenase: P0092_15975.
- CDP-diacylglycerol <=> Phosphatidylserine. CDP-diacylglycerol + L-Serine <=> CMP + Phosphatidylserine (R01800, EC 2.7.8.8). Catalysed by CDP-diacylglycerol---serine O-phosphatidyltransferase: pssA (P0092_00065), pssA (P0092_07170), pssA (P0092_10850), pssA (P0092_11620).
- Phosphatidylserine <=> Phosphatidylethanolamine. Phosphatidylserine <=> Phosphatidylethanolamine + CO2 (R02055, EC 4.1.1.65). Catalysed by phosphatidylserine decarboxylase: P0092_17920.
- Phosphatidate <=> CDP-diacylglycerol. CTP + Phosphatidate <=> Diphosphate + CDP-diacylglycerol (R01799, EC 2.7.7.41). Catalysed by phosphatidate cytidylyltransferase: P0092_07540.
- Phosphatidate <=> 1-Acyl-sn-glycerol 3-phosphate. Phosphatidate + CoA <=> 1-Acyl-sn-glycerol 3-phosphate + Acyl-CoA (R02241, EC 2.3.1.51). Catalysed by 1-acyl-sn-glycerol-3-phosphate acyltransferase: P0092_05735.
- 1,2-Diacyl-sn-glycerol <=> Phosphatidate. ATP + 1,2-Diacyl-sn-glycerol <=> ADP + Phosphatidate (R02240, EC 2.7.1.107). Catalysed by diacylglycerol kinase (ATP): P0092_09620.
- L-Glutamate 5-semialdehyde <=> L-Glutamyl 5-phosphate. L-Glutamate 5-semialdehyde + Orthophosphate + NADP+ <=> L-Glutamyl 5-phosphate + NADPH + H+ (R03313, EC 1.2.1.41). Catalysed by glutamate-5-semialdehyde dehydrogenase: P0092_03590.
- N-Acetyl-L-glutamate 5-semialdehyde <=> N-Acetyl-L-glutamate 5-phosphate. N-Acetyl-L-glutamate 5-semialdehyde + Orthophosphate + NADP+ <=> N-Acetyl-L-glutamate 5-phosphate + NADPH + H+ (R03443, EC 1.2.1.38). Catalysed by N-acetyl-gamma-glutamyl-phosphate reductase: argC (P0092_19775).
- sn-Glycerol 3-phosphate <=> Glycerone phosphate. sn-Glycerol 3-phosphate + NAD+ <=> Glycerone phosphate + NADH + H+ (R00842, EC 1.1.1.94). Catalysed by glycerol-3-phosphate dehydrogenase (NAD(P)+): P0092_14225.
- sn-Glycerol 3-phosphate <=> Glycerone phosphate. sn-Glycerol 3-phosphate + NADP+ <=> Glycerone phosphate + NADPH + H+ (R00844, EC 1.1.1.94). Catalysed by glycerol-3-phosphate dehydrogenase (NAD(P)+): P0092_14225.
- sn-Glycerol 3-phosphate <=> Glycerone phosphate. sn-Glycerol 3-phosphate + FAD <=> Glycerone phosphate + FADH2 (R00848, EC 1.1.5.3). Catalysed by glycerol-3-phosphate dehydrogenase: P0092_13560.
- sn-Glycerol 3-phosphate <=> 1-Acyl-sn-glycerol 3-phosphate. Acyl phosphate + sn-Glycerol 3-phosphate <=> 1-Acyl-sn-glycerol 3-phosphate + Orthophosphate (R12241, EC 2.3.1.275). Catalysed by acyl phosphate:glycerol-3-phosphate acyltransferase: plsY (P0092_14230).
- D-Ribulose 5-phosphate <=> D-Xylulose 5-phosphate (R01529, EC 5.1.3.1). Catalysed by ribulose-phosphate 3-epimerase: rpe (P0092_10710).
- D-Fructose 6-phosphate <=> D-Fructose 1,6-bisphosphate. ATP + D-Fructose 6-phosphate <=> ADP + D-Fructose 1,6-bisphosphate (R00756, EC 2.7.1.11). Catalysed by 6-phosphofructokinase 1: pfkA (P0092_17915); ATP-dependent phosphofructokinase / diphosphate-dependent phosphofructokinase: P0092_15040.
- D-Fructose 1,6-bisphosphate <=> Glycerone phosphate + D-Glyceraldehyde 3-phosphate (R01068, EC 4.1.2.13). Catalysed by fructose-bisphosphate aldolase, class II: fba (P0092_15035).
- D-Glyceraldehyde 3-phosphate <=> Glycerone phosphate (R01015, EC 5.3.1.1). Catalysed by triosephosphate isomerase (TIM): tpiA.
- D-Glyceraldehyde 3-phosphate <=> 3-Phospho-D-glyceroyl phosphate. D-Glyceraldehyde 3-phosphate + Orthophosphate + NAD+ <=> 3-Phospho-D-glyceroyl phosphate + NADH + H+ (R01061, EC 1.2.1.12, 1.2.1.59). Catalysed by glyceraldehyde 3-phosphate dehydrogenase (phosphorylating): gap (P0092_15440); glyceraldehyde-3-phosphate dehydrogenase (NAD(P)+) (phosphorylating): gap (P0092_00620).
- D-Glyceraldehyde 3-phosphate <=> 3-Phospho-D-glyceroyl phosphate. D-Glyceraldehyde 3-phosphate + Orthophosphate + NADP+ <=> 3-Phospho-D-glyceroyl phosphate + NADPH + H+ (R01063, EC 1.2.1.59). Catalysed by glyceraldehyde-3-phosphate dehydrogenase (NAD(P)+) (phosphorylating): gap.
- D-Glyceraldehyde 3-phosphate + D-Fructose 6-phosphate <=> D-Erythrose 4-phosphate + D-Xylulose 5-phosphate. D-Fructose 6-phosphate + D-Glyceraldehyde 3-phosphate <=> D-Erythrose 4-phosphate + D-Xylulose 5-phosphate (R01067, EC 2.2.1.1). Catalysed by transketolase: P0092_11705, P0092_11710, tkt (P0092_21540).
- D-Glyceraldehyde 3-phosphate + Sedoheptulose 7-phosphate <=> D-Xylulose 5-phosphate + D-Ribose 5-phosphate. Sedoheptulose 7-phosphate + D-Glyceraldehyde 3-phosphate <=> D-Ribose 5-phosphate + D-Xylulose 5-phosphate (R01641, EC 2.2.1.1). Catalysed by transketolase: P0092_11705, P0092_11710, tkt.
- D-Ribose 5-phosphate <=> 5-Phospho-alpha-D-ribose 1-diphosphate. ATP + D-Ribose 5-phosphate <=> AMP + 5-Phospho-alpha-D-ribose 1-diphosphate (R01049, EC 2.7.6.1). Catalysed by ribose-phosphate pyrophosphokinase: P0092_20455.
- D-Ribose 5-phosphate <=> D-Ribulose 5-phosphate (R01056, EC 5.3.1.6). Catalysed by ribose 5-phosphate isomerase B: rpiB (P0092_01480), rpiB (P0092_11340).
- D-Glyceraldehyde 3-phosphate + Sedoheptulose 7-phosphate <=> D-Erythrose 4-phosphate + D-Fructose 6-phosphate. Sedoheptulose 7-phosphate + D-Glyceraldehyde 3-phosphate <=> D-Erythrose 4-phosphate + D-Fructose 6-phosphate (R08575, EC 2.2.1.2). Catalysed by transaldolase: P0092_15935.
- D-Fructose 6-phosphate <=> D-Fructose 1,6-bisphosphate. Diphosphate + D-Fructose 6-phosphate <=> Orthophosphate + D-Fructose 1,6-bisphosphate (R00764, EC 2.7.1.90). Catalysed by ATP-dependent phosphofructokinase / diphosphate-dependent phosphofructokinase: P0092_15040.
- L-2-Aminoadipate <=> 2-Oxoadipate. L-2-Aminoadipate + 2-Oxoglutarate <=> 2-Oxoadipate + L-Glutamate (R01939, EC 2.6.1.39). Catalysed by 2-aminoadipate transaminase: P0092_12790.
- Deacetylcephalosporin C <=> Cephalosporin C. Cephalosporin C + H2O <=> Deacetylcephalosporin C + Acetate (R03062, EC 3.1.1.41). Catalysed by cephalosporin-C deacetylase: P0092_01130.
- Indole <=> L-Tryptophan. L-Serine + Indole <=> L-Tryptophan + H2O (R00674, EC 4.2.1.20). Catalysed by tryptophan synthase alpha chain: trpA; tryptophan synthase beta chain: trpB; tryptophan synthase beta chain: P0092_04510.
- S-Adenosyl-L-methionine <=> S-Adenosylmethioninamine. S-Adenosyl-L-methionine + H+ <=> S-Adenosylmethioninamine + CO2 (R00178, EC 4.1.1.50). Catalysed by S-adenosylmethionine decarboxylase: speD (P0092_17205).
- meso-2,6-Diaminoheptanedioate <=> L-2-Amino-6-oxoheptanedioate. meso-2,6-Diaminoheptanedioate + NADP+ + H2O <=> L-2-Amino-6-oxoheptanedioate + Ammonia + NADPH + H+ (R02755, EC 1.4.1.16). Catalysed by diaminopimelate dehydrogenase: P0092_04010.
- L-Arginine <=> L-Citrulline. L-Arginine + H2O <=> L-Citrulline + Ammonia (R00552, EC 3.5.3.6). Catalysed by arginine deiminase: P0092_05005, arcA (P0092_21335).
- L-Arginine <=> Agmatine. L-Arginine <=> Agmatine + CO2 (R00566, EC 4.1.1.19). Catalysed by arginine decarboxylase: speA (P0092_16875).
- Agmatine <=> Putrescine. Agmatine + H2O <=> Putrescine + Urea (R01157, EC 3.5.3.11). Catalysed by agmatinase: speB (P0092_04655).
- Agmatine <=> N1-[(S)-3-amino-3-carboxypropyl]agmatine. N1-[(S)-3-amino-3-carboxypropyl]agmatine + NADP+ + H2O <=> Agmatine + L-Aspartate 4-semialdehyde + NADPH + H+ (R13291, EC 1.5.1.55). Catalysed by carboxyaminopropylagmatine dehydrogenase: P0092_16835.
- N1-[(S)-3-amino-3-carboxypropyl]agmatine <=> N1-(3-Aminopropyl)agmatine. N1-[(S)-3-amino-3-carboxypropyl]agmatine <=> N1-(3-Aminopropyl)agmatine + CO2 (R13284, EC 4.1.1.127). Catalysed by carboxyaminopropylagmatine decarboxylase: nspC (P0092_16830).
- Prephenate <=> 3-(4-Hydroxyphenyl)pyruvate. Prephenate + NAD+ <=> 3-(4-Hydroxyphenyl)pyruvate + CO2 + NADH + H+ (R01728, EC 1.3.1.12). Catalysed by prephenate dehydrogenase: P0092_19560.
- Isocitrate <=> Oxalosuccinate. Isocitrate + NADP+ <=> Oxalosuccinate + NADPH + H+ (R01899, EC 1.1.1.42). Catalysed by isocitrate dehydrogenase: P0092_03830.
- Oxalosuccinate <=> 2-Oxoglutarate. Oxalosuccinate <=> 2-Oxoglutarate + CO2 (R00268, EC 1.1.1.42). Catalysed by isocitrate dehydrogenase: P0092_03830.
- (S)-Malate <=> Fumarate. (S)-Malate <=> Fumarate + H2O (R01082, EC 4.2.1.2). Catalysed by fumarate hydratase subunit alpha: P0092_04715, P0092_05375; fumarate hydratase subunit beta: P0092_04720, P0092_05380.
- D-Glucose 1-phosphate <=> alpha-D-Glucose 6-phosphate (R00959, EC 5.4.2.2). Catalysed by phosphoglucomutase: P0092_06665.
- alpha-D-Glucose 6-phosphate <=> beta-D-Glucose 6-phosphate (R02739, EC 5.3.1.9). Catalysed by glucose-6-phosphate isomerase: P0092_06865.
- alpha-D-Glucose 6-phosphate <=> beta-D-Fructose 6-phosphate (R02740, EC 5.3.1.9). Catalysed by glucose-6-phosphate isomerase: P0092_06865.
- alpha-D-Glucose 6-phosphate <=> D-Fructose 6-phosphate (R13199, EC 5.3.1.9). Catalysed by glucose-6-phosphate isomerase: P0092_06865.
- D-Glucose 1-phosphate <=> D-Glucose 6-phosphate (R08639, EC 5.4.2.2). Catalysed by phosphoglucomutase: P0092_06665.
- D-Glucose 6-phosphate <=> D-Glucose. ATP + D-Glucose <=> ADP + D-Glucose 6-phosphate (R00299, EC 2.7.1.1, 2.7.1.2). Catalysed by hexokinase: P0092_20815; glucokinase: P0092_10265, P0092_18395.
- D-Glucose 6-phosphate <=> D-Fructose 6-phosphate (R00771, EC 5.3.1.9). Catalysed by glucose-6-phosphate isomerase: P0092_06865.
- 1D-myo-Inositol 3-phosphate <=> myo-Inositol. 1D-myo-Inositol 3-phosphate + H2O <=> myo-Inositol + Orthophosphate (R01187, EC 3.1.3.25). Catalysed by myo-inositol-1(or 4)-monophosphatase: P0092_04360.
- D-Glucose 6-phosphate <=> 2-Deoxy-scyllo-inosose. D-Glucose 6-phosphate <=> 2-Deoxy-scyllo-inosose + Orthophosphate (R08617, EC 4.2.3.124). Catalysed by 2-deoxy-scyllo-inosose synthase: P0092_07390, P0092_17075.
- Starch <=> D-Glucose 1-phosphate. Starch + Orthophosphate <=> Amylose + D-Glucose 1-phosphate (R02111, EC 2.4.1.1). Catalysed by glycogen phosphorylase: glgP (P0092_14990).
- L-Homoserine <=> O-Succinyl-L-homoserine. Succinyl-CoA + L-Homoserine <=> CoA + O-Succinyl-L-homoserine (R01777, EC 2.3.1.46). Catalysed by homoserine O-succinyltransferase/O-acetyltransferase: metA (P0092_21000).
- L-Threonine <=> Glycine. L-Threonine <=> Glycine + Acetaldehyde (R00751, EC 4.1.2.48). Catalysed by threonine aldolase: P0092_09955.
- Aminofructose 6-phosphate <=> Iminoerythrose 4-phosphate. Aminofructose 6-phosphate + D-Ribose 5-phosphate <=> Iminoerythrose 4-phosphate + Sedoheptulose 7-phosphate (R06590, EC 2.2.1.1). Catalysed by transketolase: P0092_11705, P0092_11710, tkt.
- AMP <=> ADP. ATP + AMP <=> 2 ADP (R00127, EC 2.7.4.3). Catalysed by adenylate kinase: P0092_02415.
- IMP <=> 1-(5'-Phosphoribosyl)-5-formamido-4-imidazolecarboxamide. IMP + H2O <=> 1-(5'-Phosphoribosyl)-5-formamido-4-imidazolecarboxamide (R01127, EC 3.5.4.10). Catalysed by phosphoribosylaminoimidazolecarboxamide formyltransferase / IMP cyclohydrolase: purH (P0092_14495).
- IMP <=> Xanthosine 5'-phosphate. IMP + NAD+ + H2O <=> Xanthosine 5'-phosphate + NADH + H+ (R01130, EC 1.1.1.205). Catalysed by IMP dehydrogenase: P0092_02245.
- Xanthosine 5'-phosphate <=> Xanthine. Xanthosine 5'-phosphate + Diphosphate <=> Xanthine + 5-Phospho-alpha-D-ribose 1-diphosphate (R02142, EC 2.4.2.22, 2.4.2.8). Catalysed by hypoxanthine phosphoribosyltransferase: hpt (P0092_00390); xanthine phosphoribosyltransferase: P0092_06605.
- Xanthosine 5'-phosphate <=> Xanthosine. Xanthosine 5'-phosphate + H2O <=> Xanthosine + Orthophosphate (R02719, EC 3.1.3.5). Catalysed by 5'-nucleotidase / UDP-sugar diphosphatase: P0092_04075, P0092_05335, P0092_16590.
- Xanthosine <=> Xanthine. Xanthosine + Orthophosphate <=> Xanthine + alpha-D-Ribose 1-phosphate (R02297, EC 2.4.2.1). Catalysed by purine-nucleoside phosphorylase: deoD (P0092_21320).
- L-Asparagine <=> L-Aspartate. ATP + L-Aspartate + Ammonia <=> AMP + Diphosphate + L-Asparagine (R00483, EC 6.3.1.1). Catalysed by aspartate--ammonia ligase: asnA (P0092_03835).
- Sulfate <=> Adenylyl sulfate. ATP + Sulfate <=> Diphosphate + Adenylyl sulfate (R00529, EC 2.7.7.4). Catalysed by bifunctional enzyme CysN/CysC: P0092_11400; sulfate adenylyltransferase subunit 2: P0092_11405.
- L-Asparagine <=> L-Aspartate. ATP + L-Aspartate + L-Glutamine + H2O <=> AMP + Diphosphate + L-Asparagine + L-Glutamate (R00578, EC 6.3.5.4). Catalysed by asparagine synthase (glutamine-hydrolysing): asnB (P0092_04580), asnB (P0092_18820).
- (S)-Lactate <=> Pyruvate. (S)-Lactate + NAD+ <=> Pyruvate + NADH + H+ (R00703, EC 1.1.1.27). Catalysed by L-lactate dehydrogenase: P0092_00695, P0092_04280.
- Ethanol <=> Acetaldehyde. Ethanol + NADP+ <=> Acetaldehyde + NADPH + H+ (R00746, EC 1.1.1.2). Catalysed by alcohol dehydrogenase (NADP+): P0092_06375.
- Ethanol <=> Acetaldehyde. Ethanol + NAD+ <=> Acetaldehyde + NADH + H+ (R00754, EC 1.1.1.1). Catalysed by acetaldehyde dehydrogenase / alcohol dehydrogenase: adhE (P0092_20670), adhE (P0092_21465).
- 5-Phosphoribosylamine <=> 5-Phospho-alpha-D-ribose 1-diphosphate. 5-Phosphoribosylamine + Diphosphate + L-Glutamate <=> L-Glutamine + 5-Phospho-alpha-D-ribose 1-diphosphate + H2O (R01072, EC 2.4.2.14). Catalysed by amidophosphoribosyltransferase: purF (P0092_14510).
- L-Leucine <=> 4-Methyl-2-oxopentanoate. L-Leucine + 2-Oxoglutarate <=> 4-Methyl-2-oxopentanoate + L-Glutamate (R01090, EC 2.6.1.42). Catalysed by branched-chain amino acid aminotransferase: P0092_12455, P0092_12805.
- Butanoyl-CoA <=> Crotonoyl-CoA. Butanoyl-CoA + NAD+ <=> Crotonoyl-CoA + NADH + H+ (R01171, EC 1.3.1.44). Catalysed by enoyl-[acyl-carrier protein] reductase / trans-2-enoyl-CoA reductase (NAD+): P0092_15425.
- alpha-D-Glucose <=> beta-D-Glucose (R01602, EC 5.1.3.3). Catalysed by aldose 1-epimerase: P0092_06775.
- beta-D-Glucose <=> beta-D-Glucose 6-phosphate. ATP + beta-D-Glucose <=> ADP + beta-D-Glucose 6-phosphate (R01600, EC 2.7.1.1, 2.7.1.2). Catalysed by hexokinase: P0092_20815; glucokinase: P0092_10265, P0092_18395.
- Apo-[acyl-carrier protein] <=> Acyl-carrier protein. CoA + Apo-[acyl-carrier protein] <=> Adenosine 3',5'-bisphosphate + Acyl-carrier protein (R01625, EC 2.7.8.7). Catalysed by holo-[acyl-carrier protein] synthase: acpS (P0092_00165), acpS (P0092_03250).
- alpha-D-Glucose <=> alpha-D-Glucose 6-phosphate. ATP + alpha-D-Glucose <=> ADP + alpha-D-Glucose 6-phosphate (R01786, EC 2.7.1.1, 2.7.1.2). Catalysed by hexokinase: P0092_20815; glucokinase: P0092_10265, P0092_18395.
- N-Acetylornithine <=> N-Acetyl-L-glutamate 5-semialdehyde. N-Acetylornithine + 2-Oxoglutarate <=> N-Acetyl-L-glutamate 5-semialdehyde + L-Glutamate (R02283, EC 2.6.1.11). Catalysed by acetylornithine/N-succinyldiaminopimelate aminotransferase: P0092_19785.
- Prunasin <=> Mandelonitrile. Prunasin + H2O <=> Mandelonitrile + D-Glucose (R02558, EC 3.2.1.21). Catalysed by beta-glucosidase: P0092_01105, P0092_04490, P0092_21510; beta-glucosidase: P0092_02145.
- Prunasin <=> Amygdalin. Prunasin + D-Glucose <=> Amygdalin + H2O (R02985, EC 3.2.1.21). Catalysed by beta-glucosidase: P0092_01105, P0092_04490, P0092_21510; beta-glucosidase: P0092_02145.
- 5-Phosphoribosylamine <=> 5'-Phosphoribosylglycinamide. ATP + 5-Phosphoribosylamine + Glycine <=> ADP + Orthophosphate + 5'-Phosphoribosylglycinamide (R04144, EC 6.3.4.13). Catalysed by phosphoribosylamine---glycine ligase: purD (P0092_14490).
- 5'-Phosphoribosylglycinamide <=> 5'-Phosphoribosyl-N-formylglycinamide. 10-Formyltetrahydrofolate + 5'-Phosphoribosylglycinamide <=> Tetrahydrofolate + 5'-Phosphoribosyl-N-formylglycinamide (R04325, EC 2.1.2.2). Catalysed by phosphoribosylglycinamide formyltransferase 1: purN (P0092_14500).
- 5'-Phosphoribosyl-N-formylglycinamide <=> 2-(Formamido)-N1-(5'-phosphoribosyl)acetamidine. ATP + 5'-Phosphoribosyl-N-formylglycinamide + L-Glutamine + H2O <=> ADP + Orthophosphate + 2-(Formamido)-N1-(5'-phosphoribosyl)acetamidine + L-Glutamate (R04463, EC 6.3.5.3). Catalysed by phosphoribosylformylglycinamidine synthase: P0092_07795.
- 2-(Formamido)-N1-(5'-phosphoribosyl)acetamidine <=> Aminoimidazole ribotide. ATP + 2-(Formamido)-N1-(5'-phosphoribosyl)acetamidine <=> ADP + Orthophosphate + Aminoimidazole ribotide (R04208, EC 6.3.3.1). Catalysed by phosphoribosylformylglycinamidine cyclo-ligase: purM (P0092_14505).
- 5-Carboxyamino-1-(5-phospho-D-ribosyl)imidazole <=> 1-(5-Phospho-D-ribosyl)-5-amino-4-imidazolecarboxylate (R07405, EC 5.4.99.18). Catalysed by 5-(carboxyamino)imidazole ribonucleotide mutase: purE (P0092_14515).
- 1-(5-Phospho-D-ribosyl)-5-amino-4-imidazolecarboxylate <=> 1-(5'-Phosphoribosyl)-5-amino-4-(N-succinocarboxamide)-imidazole. ATP + 1-(5-Phospho-D-ribosyl)-5-amino-4-imidazolecarboxylate + L-Aspartate <=> ADP + Orthophosphate + 1-(5'-Phosphoribosyl)-5-amino-4-(N-succinocarboxamide)-imidazole (R04591, EC 6.3.2.6). Catalysed by phosphoribosylaminoimidazole-succinocarboxamide synthase: P0092_02200.
- 1-(5'-Phosphoribosyl)-5-amino-4-(N-succinocarboxamide)-imidazole <=> 1-(5'-Phosphoribosyl)-5-amino-4-imidazolecarboxamide. 1-(5'-Phosphoribosyl)-5-amino-4-(N-succinocarboxamide)-imidazole <=> Fumarate + 1-(5'-Phosphoribosyl)-5-amino-4-imidazolecarboxamide (R04559, EC 4.3.2.2). Catalysed by adenylosuccinate lyase: purB (P0092_10410).
- 1-(5'-Phosphoribosyl)-5-amino-4-imidazolecarboxamide <=> 1-(5'-Phosphoribosyl)-5-formamido-4-imidazolecarboxamide. 10-Formyltetrahydrofolate + 1-(5'-Phosphoribosyl)-5-amino-4-imidazolecarboxamide <=> Tetrahydrofolate + 1-(5'-Phosphoribosyl)-5-formamido-4-imidazolecarboxamide (R04560, EC 2.1.2.3). Catalysed by phosphoribosylaminoimidazolecarboxamide formyltransferase / IMP cyclohydrolase: purH.
- UDP-glucose <=> D-Glucose 1-phosphate. UTP + D-Glucose 1-phosphate <=> Diphosphate + UDP-glucose (R00289, EC 2.7.7.9). Catalysed by UTP--glucose-1-phosphate uridylyltransferase: galU (P0092_21495).
- D-Fructose <=> D-Fructose 6-phosphate. ATP + D-Fructose <=> ADP + D-Fructose 6-phosphate (R00760, EC 2.7.1.1, 2.7.1.4). Catalysed by hexokinase: P0092_20815; fructokinase: P0092_18415.

[Other genes on the map]
- plsX (P0092_10170): phosphate acyltransferase PlsX [K03621; EC 2.3.1.274]

This pathway is Biosynthesis of secondary metabolites - Ruminiclostridium papyrosolvens.
KEGG pathway rpay01110

[Modules complete in this genome]
- Lysine biosynthesis, DAP aminotransferase pathway, aspartate => lysine (M00527)
- Valine/isoleucine biosynthesis, pyruvate => valine / 2-oxobutanoate => isoleucine (M00019)
- Cysteine biosynthesis, serine => cysteine (M00021)
- Shikimate pathway, phosphoenolpyruvate + erythrose-4P => chorismate (M00022)
- Tryptophan biosynthesis, chorismate => tryptophan (M00023)
- Histidine biosynthesis, PRPP => histidine (M00026)
- Leucine biosynthesis, 2-oxoisovalerate => 2-oxoisocaproate (M00432)

[Related pathways]
- Glycolysis / Gluconeogenesis; Citrate cycle (TCA cycle); Pentose phosphate pathway; Ascorbate and aldarate metabolism; Mycolic acid biosynthesis; Ubiquinone and other terpenoid-quinone biosynthesis; Arginine biosynthesis; Purine metabolism; Alanine, aspartate and glutamate metabolism; Glycine, serine and threonine metabolism; Monobactam biosynthesis; Cysteine and methionine metabolism; Valine, leucine and isoleucine degradation; Valine, leucine and isoleucine biosynthesis; Lysine biosynthesis; Penicillin and cephalosporin biosynthesis; Carbapenem biosynthesis; Histidine metabolism; Tryptophan metabolism; Phenylalanine, tyrosine and tryptophan biosynthesis; Novobiocin biosynthesis; Cyanoamino acid metabolism; Starch and sucrose metabolism; Streptomycin biosynthesis; Polyketide sugar unit biosynthesis; Neomycin, kanamycin and gentamicin biosynthesis; Acarbose and validamycin biosynthesis; Glycerophospholipid metabolism; Glyoxylate and dicarboxylate metabolism; Butanoate metabolism; Riboflavin metabolism; Pantothenate and CoA biosynthesis; Porphyrin metabolism; Terpenoid backbone biosynthesis; Biosynthesis of various plant secondary metabolites; Biosynthesis of ansamycins; Biosynthesis of siderophore group nonribosomal peptides
